One subsystem of KBase model GCF_000010185.1, a genome-scale metabolic model of Finegoldia magna ATCC 29328: 3 reactions and 3 genes.
The model file names no subsystems; reactions are grouped by the subsystem or pathway that their identifiers have in BiGG, VMH, KEGG or MetaCyc, so a group may be only a fragment of its pathway.

- ATP + D-fructose-6-phosphate <=> ADP + H+ + D-fructose-1,6-bisphosphate in the cytosol. ATP:D-fructose-6-phosphate 1-phosphotransferase (EC 2.7.1.11), encoded by FMG_RS05310.
- H2O + D-fructose-1,6-bisphosphate => Phosphate + D-fructose-6-phosphate in the cytosol. D-Fructose-1,6-bisphosphate 1-phosphohydrolase (EC 3.1.3.11), encoded by FMG_RS02685.
- D-fructose-1,6-bisphosphate <=> Glycerone-phosphate + Glyceraldehyde3-phosphate in the cytosol. D-fructose-1,6-bisphosphate D-glyceraldehyde-3-phosphate-lyase (glycerone-phosphate-forming) (EC 4.1.2.13), encoded by FMG_RS06740.

Genes: FMG_RS05310, FMG_RS02685, FMG_RS06740

Subsystem: Methane metabolism